The Consensus Genome-Scale Metabolic Model of Yeast (saranicolesousa/S4WC): Butanoate metabolism
Organism: Saccharomyces cerevisiae S288C
6 reactions and 5 genes.

reaction | equation | compartment | EC | gene rule | PMID
(R,R)-butanediol dehydrogenase | (R,R)-2,3-butanediol + NAD ⇌ (R)-acetoin + H+ + NADH | cytoplasm | 1.1.1.4 | BDH1 | -
acetaldehyde condensation | 2 acetaldehyde → (R)-acetoin | cytoplasm | 4.1.1.-, 4.1.1.1, 4.1.1.43, 4.1.1.74 | PDC6 or PDC1 or PDC5 | 12902239
(R)-Acetoin:NAD+ oxidoreductase | H+ + NADH + diacetyl → (R)-acetoin + NAD | cytoplasm | 1.1.1.303 | BDH2 | -
Probable diacetyl reductase [(R)-acetoin forming] 2 (EC 1.1.1.303) | NAD [nucleus] + (R)-acetoin [nucleus] ⇌ H+ [cytoplasm] + diacetyl [nucleus] + NADH [nucleus] | several | 1.1.1.303 | BDH2 | -
Acetoacetate:CoA ligase (AMP-forming) | ATP + coenzyme A + acetoacetate → acetoacetyl-CoA + AMP + diphosphate | cytoplasm | 6.2.1.16 | - | -
meso-2,3-butanediol dehydrogenase | NAD + meso-2,3-butanediol ⇌ H+ + NADH + acetoin | cytoplasm | 1.1.1.- | BDH2 or BDH1 | -